A KEGG organism pathway
Organism: Natrarchaeobaculum sulfurireducens AArc1 (Prokaryotes > Archaea > Methanobacteriota > Natrarchaeobaculum)
Derived from the reference map by orthology, which does not show that the pathway is active here.

Reaction sequence 1:
1. Lycopene => Dihydroisopentenyldehydrorhodopin. Dimethylallyl diphosphate + Lycopene + H2O <=> Dihydroisopentenyldehydrorhodopin + Diphosphate (R12285, EC 2.5.1.150). Catalysed by lycopene elongase/hydratase (dihydrobisanhydrobacterioruberin-forming): AArc1_0839.
2. Dihydroisopentenyldehydrorhodopin => Isopentenyldehydrorhodopin. Dihydroisopentenyldehydrorhodopin + Acceptor <=> Isopentenyldehydrorhodopin + Reduced acceptor (R12708, EC 1.3.99.37). Catalysed by 1-hydroxy-2-isopentenylcarotenoid 3,4-desaturase: AArc1_0585, AArc1_0840.
3. Isopentenyldehydrorhodopin => Dihydrobisanhydrobacterioruberin. Dimethylallyl diphosphate + Isopentenyldehydrorhodopin + H2O <=> Dihydrobisanhydrobacterioruberin + Diphosphate (R12286, EC 2.5.1.150). Catalysed by lycopene elongase/hydratase (dihydrobisanhydrobacterioruberin-forming): AArc1_0839.
4. Dihydrobisanhydrobacterioruberin => Bisanhydrobacterioruberin. Dihydrobisanhydrobacterioruberin + Acceptor <=> Bisanhydrobacterioruberin + Reduced acceptor (R12709, EC 1.3.99.37). Catalysed by 1-hydroxy-2-isopentenylcarotenoid 3,4-desaturase: AArc1_0585, AArc1_0840.
5. Bisanhydrobacterioruberin => Monoanhydrobacterioruberin. Monoanhydrobacterioruberin <=> Bisanhydrobacterioruberin + H2O (R12712, EC 4.2.1.161). Catalysed by bisanhydrobacterioruberin hydratase: AArc1_0838.
6. Monoanhydrobacterioruberin => Bacterioruberin. Bacterioruberin <=> Monoanhydrobacterioruberin + H2O (R12711, EC 4.2.1.161). Catalysed by bisanhydrobacterioruberin hydratase: AArc1_0838.

Reaction sequence 2 (genes listed for only part of it):
1. Lycopene <=> gamma-Carotene (R05341, EC 5.5.1.19). Catalysed by lycopene beta-cyclase: AArc1_0589.
2. gamma-Carotene <=> beta-Carotene (R03824, EC 5.5.1.19). Catalysed by lycopene beta-cyclase: AArc1_0589.
3. beta-Carotene => beta-Cryptoxanthin. Reaction R07558. No gene is listed for this step.
4. beta-Cryptoxanthin => Zeaxanthin. Reaction R07559. No gene is listed for this step.

Further reactions:
* Geranylgeranyl diphosphate => Prephytoene diphosphate. 2 Geranylgeranyl diphosphate <=> Diphosphate + Prephytoene diphosphate (R02065, EC 2.5.1.32). Catalysed by 15-cis-phytoene synthase: AArc1_0836.
* Prephytoene diphosphate => 15-cis-Phytoene. Prephytoene diphosphate <=> Diphosphate + 15-cis-Phytoene (R04218, EC 2.5.1.32). Catalysed by 15-cis-phytoene synthase: AArc1_0836.
* Prephytoene diphosphate => 15-cis-Phytoene. Prephytoene diphosphate <=> all-trans-Phytoene + Diphosphate (R07270, EC 2.5.1.32). Catalysed by 15-cis-phytoene synthase: AArc1_0836.

Name of this pathway: Carotenoid biosynthesis - Natrarchaeobaculum sulfurireducens AArc1
KEGG pathway nan00906
Class: Metabolism > Metabolism of terpenoids and polyketides

Modules complete in this genome:
* Bacterioruberin biosynthesis, archaea, lycopene => bacterioruberin (M01041)
